AGORA2 Oscillibacter sp KLE 1728: Exchange/demand reaction
Organism: Oscillibacter sp KLE 1728
113 reactions and 115 genes.
Reactions are grouped by the subsystem they have in other AGORA2 strains.

1. Demand for ATP, Cytosolic (DM_atp_c_)
   ATP + H2O => ADP + H+ + phosphate  (cytoplasm)
   MetaNetX MNXR892

2. DNA replication (dreplication)
   => DNA replication  (cytoplasm)
   Genes: (HMPREF1545_RS04740 or HMPREF1545_RS12375 or HMPREF1545_RS16515) and HMPREF1545_RS10835 and HMPREF1545_RS10830 and unknown gene and (HMPREF1545_RS00095 or HMPREF1545_RS08970 or HMPREF1545_RS07810) and HMPREF1545_RS10960 and (HMPREF1545_RS15925 or HMPREF1545_RS07790 or HMPREF1545_RS10650 or HMPREF1545_RS16025) and unknown gene and HMPREF1545_RS16160 and (HMPREF1545_RS04930 or HMPREF1545_RS05650) and HMPREF1545_RS14365 and unknown gene and HMPREF1545_RS01820 and (HMPREF1545_RS09045 or HMPREF1545_RS14080 or HMPREF1545_RS17700) and (HMPREF1545_RS09245 or HMPREF1545_RS15985) and HMPREF1545_RS04860 and (HMPREF1545_RS13270 or HMPREF1545_RS15385) and (HMPREF1545_RS01805 or HMPREF1545_RS16120) and HMPREF1545_RS14515 and HMPREF1545_RS16150 and HMPREF1545_RS16425 and unknown gene and (HMPREF1545_RS15015 or HMPREF1545_RS16115)

3. Protein biosynthesis (pbiosynthesis)
   => Protein biosynthesis  (cytoplasm)
   Genes: HMPREF1545_RS09845 and HMPREF1545_RS09840 and HMPREF1545_RS11080 and HMPREF1545_RS12515 and HMPREF1545_RS16650 and HMPREF1545_RS09825 and HMPREF1545_RS09940 and HMPREF1545_RS13255 and HMPREF1545_RS01385 and HMPREF1545_RS14470 and HMPREF1545_RS09720 and HMPREF1545_RS16465 and HMPREF1545_RS09965 and HMPREF1545_RS09890 and HMPREF1545_RS17455 and HMPREF1545_RS09930 and HMPREF1545_RS02300 and HMPREF1545_RS16030 and HMPREF1545_RS09925 and HMPREF1545_RS17500 and HMPREF1545_RS09910 and HMPREF1545_RS09835 and HMPREF1545_RS07350 and HMPREF1545_RS09880 and HMPREF1545_RS16165 and HMPREF1545_RS09905 and HMPREF1545_RS08490 and HMPREF1545_RS09915 and HMPREF1545_RS02320 and HMPREF1545_RS09875 and HMPREF1545_RS08410 and unknown gene and HMPREF1545_RS12150 and HMPREF1545_RS14410 and HMPREF1545_RS10970 and HMPREF1545_RS16020 and HMPREF1545_RS09900 and HMPREF1545_RS09970 and HMPREF1545_RS14170 and HMPREF1545_RS15685 and HMPREF1545_RS15305 and HMPREF1545_RS12505 and HMPREF1545_RS10815 and unknown gene and HMPREF1545_RS09950 and unknown genes and HMPREF1545_RS09920 and HMPREF1545_RS07500 and HMPREF1545_RS12155 and HMPREF1545_RS15295 and HMPREF1545_RS09895 and HMPREF1545_RS09955 and HMPREF1545_RS09960 and HMPREF1545_RS16240 and HMPREF1545_RS09935 and HMPREF1545_RS10110 and HMPREF1545_RS14465 and HMPREF1545_RS09975 and unknown genes and HMPREF1545_RS17510 and HMPREF1545_RS09885 and HMPREF1545_RS02290 and HMPREF1545_RS02295 and HMPREF1545_RS15700 and HMPREF1545_RS01390 and HMPREF1545_RS19090 and HMPREF1545_RS16275 and HMPREF1545_RS08445 and HMPREF1545_RS16250 and HMPREF1545_RS13215 and HMPREF1545_RS11690 and HMPREF1545_RS09945 and HMPREF1545_RS08415 and HMPREF1545_RS06010 and HMPREF1545_RS11680

4. RNA transcription (rtranscription)
   => RNA transcription  (cytoplasm)
   Genes: HMPREF1545_RS07520 and HMPREF1545_RS15060 and unknown genes and HMPREF1545_RS02700 and HMPREF1545_RS04590 and HMPREF1545_RS09040 and HMPREF1545_RS09830 and HMPREF1545_RS08965 and HMPREF1545_RS14485 and HMPREF1545_RS05790 and HMPREF1545_RS14480 and HMPREF1545_RS16170

Boundary reactions, cytoplasm, leaves the system: 5-deoxyribose; L-homocysteine.

Boundary reactions, extracellular, both ways: meso-2,6-Diaminoheptanedioate; 2-Dehydro-3-deoxy-D-gluconate; (3,4-dihydroxyphenyl)acetate; 3-Hydroxyphenylacetate; Acetate; Acetaldehyde; Adenine; L-alanine; L-alanyl-L-aspartate; L-alanyl-L-glutamine; L-alanyl-L-glutamate; L-alanylglycine; L-alanyl-L-histidine; L-alanyl-L-leucine; L-alanyl-L-threonine; Allantoin; L-arabinose; L-arginine; Arsenobetaine; (R)-3-hydroxybutyrate; Biotin; Butyrate; calcium(2+); Cadmium; L-cysteinylglycine; Chloride; Carbon dioxide; Co2+; chromate; cytosine; crotonobetaine; Cu2+; 2-deoxy-D-ribose; Ethanolamine; Ethanol; Fe2+; Fe3+; Folate; Formate; Fumarate; gamma-butyrobetaine; D-glucose; L-glutamate; Glycine; Glycyl-L-asparagine; Glycyl-L-aspartate; glycine betaine; Gly-Cys; Glycyl-L-glutamine; Glycyl-L-glutamate; Glycylleucine; Glycyl-L-methionine; Glycylphenylalanine; Glycylproline; Glycyl-L-tyrosine; proton; Water; Hg2+; L-isoleucine; potassium; D-lactate; lanosterol; L-leucine; L-lysine; Maltose; Maltohexaose; maltotriose; D-Methionine; L-methionine; L-methionyl-L-alanine; L-methionine-R-sulfoxide; L-Methionine Sulfoxide; magnesium; Mn2+; Menaquinone 7; Sodium; Nicotinate; Ammonium; Nitrate; O2; octadecanoate (n-C18:0); octadecenoate (n-C18:1); Ornithine; Lead; L-phenylalanine; Protoheme; hydrogenphosphate; (R)-Pantothenate; L-proline; Putrescine; Pyridoxal; D-ribose; Riboflavin; Siroheme; sulfate; Spermidine; Succinate; Taurine; Thiamin; L-tryptophan; L-tyrosine; uracil; L-valine; Xanthine; Zinc.

Boundary reactions, cytoplasm, both ways: Produced biomass; Peptidoglycan polymer (n-1 subunits).